A KEGG organism pathway
Organism: Streptomyces sp. SCPE 10
The steps and any description are KEGG's general ones. This genome's genes are matched to them by orthology.
Only part of this genome's gene assignments is listed here.

Reactions:
6-Methylmercaptopurine => 6-Methylthiopurine 5'-monophosphate ribonucleotide. 6-Methylmercaptopurine + 5-Phospho-alpha-D-ribose 1-diphosphate <=> 6-Methylthiopurine 5'-monophosphate ribonucleotide + Diphosphate (R08238, EC 2.4.2.8). Catalysed by hypoxanthine phosphoribosyltransferase: hpt (ACSP97_19975).
Mercaptopurine (INN) => 6-Thioinosine-5'-monophosphate. 6-Mercaptopurine + 5-Phospho-alpha-D-ribose 1-diphosphate <=> 6-Thioinosine-5'-monophosphate + Diphosphate (R08237, EC 2.4.2.8). Catalysed by hypoxanthine phosphoribosyltransferase: hpt.
6-Thioxanthine 5'-monophosphate => 6-Thioguanosine monophosphate. 6-Thioxanthine 5'-monophosphate + ATP + L-Glutamine + H2O <=> 6-Thioguanosine monophosphate + AMP + Diphosphate + L-Glutamate (R08244, EC 6.3.5.2). Catalysed by GMP synthase (glutamine-hydrolysing): guaA (ACSP97_21730).
Tioguanine (INN) => 6-Thioguanosine monophosphate. Thioguanine + 5-Phospho-alpha-D-ribose 1-diphosphate <=> 6-Thioguanosine monophosphate + Diphosphate (R08245, EC 2.4.2.8). Catalysed by hypoxanthine phosphoribosyltransferase: hpt.

The pathway described above: Drug metabolism - other enzymes - Streptomyces sp. SCPE 10
KEGG pathway stsc00983
Class: Metabolism > Xenobiotics biodegradation and metabolism
